Plant polysaccharide degradation in Limosilactobacillus reuteri MM2-3
Subsystem of Lactobacillus_reuteri_MM2_3_ (opencobra/cobratoolbox), a genome-scale metabolic model of Limosilactobacillus reuteri MM2-3. It holds 5 reactions and 2 genes.

1. Alpha-galactosidase (EC 3.2.1.22)
   Water + mannotriose (beta-1,4) <=> D-Galactose + Melibiose  (cytosol)
   Genes: 585517.3.peg.824

2. a-galactosidase (stachyose)
   Water + Stachyose <=> D-Galactose + Raffinose  (cytosol)
   Genes: 585517.3.peg.824

3. Raffinose galactohydrolase, EC 3.2.1, 3.2.1.22
   Water + Raffinose => D-Galactose + Sucrose  (cytosol)
   Genes: 585517.3.peg.824

4. sucrose hydrolyzing enzyme, EC 2.4.1.10, 2.4.1.4, 2.4.1.9
   Water + Sucrose => D-glucose + D-Fructose  (cytosol)
   Genes: 585517.3.peg.489

5. a-galactosidase (melibiose), EC 3.2.1.22
   Water + Melibiose => D-glucose + D-Galactose  (cytosol)
   Genes: 585517.3.peg.824